# Phosphatidylcholine Biosynthesis PC(20:0/22:2(13Z,16Z)) (SMP0087035, PW088054)

Organism: Rattus norvegicus
Category: Metabolite Pathway / Metabolic
Propagated by homology from PW015456

## Summary
Phosphatidylcholines (PC) are a class of phospholipids that incorporate a phosphocholine headgroup into a diacylglycerol backbone. They are the most abundant phospholipid in eukaryotic cell membranes and has both structural and signalling roles. In eukaryotes, there exist two phosphatidylcholine biosynthesis pathways: the Kennedy pathway and the methylation pathway. The Kennedy pathway begins with the direct phosphorylation of free choline into phosphocholine followed by conversion into CDP-choline and subsequently phosphatidylcholine. It is the major synthesis route in animals. The methylation pathway involves the 3 successive methylations of phosphatidylethanolamine to form phosphatidylcholine. The first reaction of the Kennedy pathway involves the cytosol-localized enzyme choline/ethanolamine kinase catalyzing the conversion of choline into phosphocholine. Second, choline-phosphate cytidylyltransferase, localized to the endoplasmic reticulum membrane, catalyzes the conversion of phosphocholine to CDP-choline. Last, choline/ethanolaminephosphotransferase catalyzes phosphatidylcholine biosynthesis from CDP-choline. It requires either magnesium or manganese ions as cofactors. A parallel Kennedy pathway forms phosphatidylethanolamine from ethanolamine - the only difference being a different enzyme, ethanolamine-phosphate cytidylyltransferase, catalyzing the second step. Phosphatidylethanolamine is also synthesized from phosphatidylserine in the mitochondrial membrane by phosphatidylserine decarboxylase. Phosphatidylethanolamine funnels into the methylation pathway in which phosphatidylethanolamine N-methyltransferase (PEMT) then catalyzes three sequential N-methylation steps to convert phosphatidylethanolamine to phosphatidylcholine. PEMT uses S-adenosyl-L-methionine as a methyl donor.

## Proteins
Phosphatidylethanolamine N-methyltransferase (Pemt, Q08388); Phosphatidylserine decarboxylase proenzyme, mitochondrial (Pisd, D3ZAW2); Choline-phosphate cytidylyltransferase A (Pcyt1a, P19836); Ethanolamine-phosphate cytidylyltransferase (Pcyt2, O88637); Choline kinase alpha (Chka, Q01134); Cholinephosphotransferase 1 (Chpt1, Q66H21)

## Metabolites
Adenosine diphosphate; Adenosine triphosphate; CDP-Choline; CDP-Ethanolamine; Carbon dioxide; Choline; Cytidine monophosphate; Cytidine triphosphate; DG(20:0/22:2(13Z,16Z)/0:0); Ethanolamine; Hydrogen Ion; O-Phosphoethanolamine; PC(20:0/22:2(13Z,16Z)); PE(20:0/22:2(13Z,16Z)); PE-NMe(20:0/22:2(13Z,16Z)); PE-NMe2(20:0/22:2(13Z,16Z)); PS(20:0/22:2(13Z,16Z)); Phosphorylcholine; Pyrophosphate; S-Adenosylhomocysteine; S-Adenosylmethionine

## Steps
1. PS(20:0/22:2(13Z,16Z)) => PE(20:0/22:2(13Z,16Z)) + Carbon dioxide; catalyst: Phosphatidylserine decarboxylase proenzyme, mitochondrial (Pisd)
2. Transport: PE(20:0/22:2(13Z,16Z)) [Endoplasmic Reticulum Membrane] => PE(20:0/22:2(13Z,16Z)) [Mitochondrial membrane]
3. Transport: PE(20:0/22:2(13Z,16Z)) [Mitochondrial Inner Membrane] => PE(20:0/22:2(13Z,16Z)) [Mitochondrial membrane]
4. PE(20:0/22:2(13Z,16Z)) + S-Adenosylmethionine => S-Adenosylhomocysteine + PE-NMe(20:0/22:2(13Z,16Z)); catalyst: Phosphatidylethanolamine N-methyltransferase (Pemt)
5. PE-NMe(20:0/22:2(13Z,16Z)) + S-Adenosylmethionine => S-Adenosylhomocysteine + PE-NMe2(20:0/22:2(13Z,16Z)); catalyst: Phosphatidylethanolamine N-methyltransferase (Pemt); EC 2.1.1.71
6. PE-NMe2(20:0/22:2(13Z,16Z)) + S-Adenosylmethionine => S-Adenosylhomocysteine + PC(20:0/22:2(13Z,16Z)); catalyst: Phosphatidylethanolamine N-methyltransferase (Pemt); EC 2.1.1.71
7. Transport: PC(20:0/22:2(13Z,16Z)) [Endoplasmic Reticulum Membrane] => PC(20:0/22:2(13Z,16Z)) [Mitochondrial membrane]
8. Ethanolamine + Adenosine triphosphate => Adenosine diphosphate + Hydrogen Ion + O-Phosphoethanolamine; catalyst: Choline/ethanolamine kinase (Chka); EC 2.7.1.82
9. Cytidine triphosphate + O-Phosphoethanolamine => CDP-Ethanolamine + Pyrophosphate; catalyst: Ethanolamine-phosphate cytidylyltransferase (Pcyt2); EC 2.7.7.14
10. CDP-Ethanolamine + DG(20:0/22:2(13Z,16Z)/0:0) => Cytidine monophosphate + PE(20:0/22:2(13Z,16Z)); catalyst: Cholinephosphotransferase 1 (Chpt1)
11. Choline + Adenosine triphosphate => Adenosine diphosphate + Phosphorylcholine; catalyst: Choline/ethanolamine kinase (Chka)
12. Cytidine triphosphate + Phosphorylcholine => CDP-Choline + Pyrophosphate; catalyst: Choline-phosphate cytidylyltransferase (Pcyt1a); EC 2.7.7.15
13. DG(20:0/22:2(13Z,16Z)/0:0) + CDP-Choline => Cytidine monophosphate + Hydrogen Ion + PC(20:0/22:2(13Z,16Z)); catalyst: Cholinephosphotransferase 1 (Chpt1)

## References
PMID 10493918, PMID 15489334, PMID 22673903, PMID 2166941, PMID 8381041